Reactions with no subsystem in Helicobacter pylori (strain G27) (part 1 of 3)
Subsystem of Path2Models BMID000000140840, a genome-scale metabolic model of Helicobacter pylori (strain G27). It holds 416 reactions and 224 genes.

1. Cystathionine L-homocysteine-lyase (deaminating), EC 4.4.1.8
   H2O + cystathionine ⇌ homocysteine zwitterion + NH4(+) + pyruvate  (intracellular)
   Genes: HPG27_98

2. R07641, EC 6.3.4.16, 6.3.5.5
   2 H(+) + carbamoyl phosphate(2-) + 2 ADP + phosphate ⇌ NH4(+) + 2 ATP + bicarbonate  (intracellular)
   Genes: MetaCyc_GC38_884_MONOMER or MetaCyc_GC38_1220_MONOMER

3. biotin-carboxyl-carrier-protein:carbon-dioxide ligase (ADP-forming), EC 6.3.4.14
   ATP + bicarbonate + Holo-[carboxylase] ⇌ Carboxybiotin-carboxyl-carrier protein + ADP + phosphate  (intracellular)
   Genes: HPG27_1027 or HPG27_1026 or HPG27_517 or HPG27_898

4. Acetyl-CoA:carbon-dioxide ligase (ADP-forming), EC 6.4.1.2
   acetyl-CoA(4-) + Carboxybiotin-carboxyl-carrier protein ⇌ malonyl-CoA(5-) + Holo-[carboxylase]  (intracellular)
   Genes: HPG27_1026 or HPG27_1027 or HPG27_517 or HPG27_898

5. MNXR6776_i, EC 4.1.1.31
   oxaloacetate + phosphate ⇌ bicarbonate + phosphoenolpyruvate  (intracellular)

6. MNXR20175_i, EC 6.3.4.14
   H(+) + a carboxylated-biotinylated [BCCP dimer] + ADP + phosphate ⇌ ATP + bicarbonate + a biotinylated [BCCP dimer]  (intracellular)
   Genes: MetaCyc_GC38_1054_MONOMER

7. MNXR61852_i, EC 6.4.1.2
   H(+) + ADP + phosphate + malonyl-CoA ⇌ acetyl-CoA(4-) + ATP + bicarbonate  (intracellular)
   Genes: MetaCyc_GC38_529_MONOMER or MetaCyc_GC38_918_MONOMER

8. pyruvate:NAD+ 2-oxidoreductase (CoA-acetylating), EC 1.2.1.-, 1.2.1.51, 1.2.4.1, 1.8.1.4, 2.3.1.12
   CoA + pyruvate + NAD(+) ⇌ NADH(2-) + CO(2) + acetyl-CoA(4-)  (intracellular)
   Genes: HPG27_1050 or HPG27_1051 or HPG27_1052 or HPG27_1053

9. MNXR61851_i, EC 2.3.1.9
   CoA + acetoacetyl-CoA ⇌ 2 acetyl-CoA(4-)  (intracellular)

10. MNXR20673_i, EC 1.2.99.-
   H(+) + CoA + pyruvate + an oxidized flavodoxin ⇌ CO(2) + acetyl-CoA(4-) + a reduced flavodoxin  (intracellular)
   Genes: MetaCyc_GC38_1080_MONOMER or MetaCyc_GC38_1081_MONOMER or MetaCyc_GC38_1082_MONOMER

11. MNXR24363_i
   H2O + dCTP(3-) + an oxidized flavodoxin ⇌ a reduced flavodoxin + CTP(3-)  (intracellular)

12. MNXR24364_i
   H2O + an oxidized flavodoxin + dUTP(3-) ⇌ UTP (3-) + a reduced flavodoxin  (intracellular)

13. MNXR24366_i
   H2O + dGTP(3-) + an oxidized flavodoxin ⇌ a reduced flavodoxin + GTP  (intracellular)

14. RXN-13837
   7-oxoheptanoyl-[acyl-carrier-protein]: + an oxidized flavodoxin + H2O ⇌ a pimelyl-[acp] + a reduced flavodoxin + H(+)  (intracellular)

15. MNXR21513_i, EC 3.1.1.85
   H(+) + a pimelyl-[acp] + methanol ⇌ a pimelyl-[acp] methyl ester + H2O  (intracellular)

16. MNXR21512_i, EC 1.3.1.10
   H(+) + an enoylpimelyl-[acp] methyl ester + NADPH ⇌ a pimelyl-[acp] methyl ester + NADP(+)  (intracellular)

17. MNXR23868_i, EC 1.1.1.100
   H(+) + NADPH + a 3-oxo-octanoyl-[acp] ⇌ a (R)-3-hydroxyoctanoyl-[acp] + NADP(+)  (intracellular)
   Genes: MetaCyc_GC38_532_MONOMER

18. MNXR20007_i, EC 4.2.1.59
   H2O + a trans oct-2-enoyl-[acp] ⇌ a (R)-3-hydroxyoctanoyl-[acp]  (intracellular)

19. MNXR24442_i, EC 1.1.1.100
   NADPH + a 3-oxo-behenoyl-[acp] ⇌ NADP(+) + a (R)-3-hydroxybehenoyl-[acp]  (intracellular)
   Genes: MetaCyc_GC38_532_MONOMER

20. MNXR64011_i, EC 1.1.1.100
   H(+) + a cis,cis-delta13,31-3-oxo-C50:2-[acp] + NADPH ⇌ a cis,cis-delta13,31-3-hydroxy C50:2-[acp] + NADP(+)  (intracellular)
   Genes: MetaCyc_GC38_532_MONOMER

21. MNXR24130_i, EC 1.1.1.100
   H(+) + a 3-oxo-cis-Δ5-dodecenoyl-[acp] + NADPH ⇌ a 3R-hydroxy cis Δ5-dodecenoyl-[acp] + NADP(+)  (intracellular)
   Genes: MetaCyc_GC38_532_MONOMER

22. MNXR24131_i, EC 4.2.1.59
   a trans-Δ3-cis-Δ5-dodecenoyl-[acp] + H2O ⇌ a 3R-hydroxy cis Δ5-dodecenoyl-[acp]  (intracellular)

23. MNXR23878_i, EC 1.1.1.100
   H(+) + NADPH + a 3-oxo-myristoyl-[acp] ⇌ NADP(+) + an (3R)-3-hydroxymyristoyl-[acp]  (intracellular)
   Genes: MetaCyc_GC38_532_MONOMER

24. MNXR38093_i, EC 2.3.1.191
   H(+) + UDP-2,3-bis(3-hydroxytetradecanoyl)-D-glucosamine(2-) + holo-[acyl-carrier protein] ⇌ UDP-3-O-[(3R)-3-hydroxytetradecanoyl]-D-glucosamine(1-) + an (3R)-3-hydroxymyristoyl-[acp]  (intracellular)
   Genes: MetaCyc_GC38_187_MONOMER

25. MNXR23879_i, EC 4.2.1.59
   H2O + a trans tetradec-2-enoyl-[acp] ⇌ an (3R)-3-hydroxymyristoyl-[acp]  (intracellular)
   Genes: MetaCyc_GC38_1360_MONOMER

26. MNXR38095_i, EC 2.3.1.129
   UDP-N-acetyl-alpha-D-glucosamine(2-) + an (3R)-3-hydroxymyristoyl-[acp] ⇌ UDP-3-O-[(3R)-3-hydroxytetradecanoyl]-N-acetyl-alpha-D-glucosamine + holo-[acyl-carrier protein]  (intracellular)
   Genes: MetaCyc_GC38_1359_MONOMER

27. acyl-ACP:sn-glycerol-3-phosphate 1-O-acyltransferase, EC 2.3.1.15
   sn-glycerol 3-phosphate(2-) + acyl-[acyl-carrier protein] ⇌ 1-acyl-sn-glycerol 3-phosphate + holo-[acyl-carrier protein]  (intracellular)
   Genes: MetaCyc_GC38_191_MONOMER or MetaCyc_GC38_1475_MONOMER

28. acyl-ACP:1-acyl-sn-glycerol-3-phosphate 2-O-acyltransferase, EC 2.3.1.51
   a 1,2-diacylglycerol-3-phosphate + holo-[acyl-carrier protein] ⇌ 1-acyl-sn-glycerol 3-phosphate + acyl-[acyl-carrier protein]  (intracellular)
   Genes: MetaCyc_GC38_1335_MONOMER

29. MNXR63931_i, EC 2.3.1.51
   a 1,2-diacylglycerol-3-phosphate + holo-[acyl-carrier protein] ⇌ 1-acyl-sn-glycerol 3-phosphate + a 2,3,4-saturated fatty acyl-[acp]  (intracellular)

30. MNXR36837_i, EC 2.3.1.41
   CO(2) + a 3-oxoacyl-[acp] + holo-[acyl-carrier protein] ⇌ a 2,3,4-saturated fatty acyl-[acp] + a malonyl-[acp]  (intracellular)
   Genes: MetaCyc_GC38_192_MONOMER or MetaCyc_GC38_530_MONOMER

31. MNXR20330_i, EC 1.3.1.9
   H(+) + NADH(2-) + a trans-2-enoyl-[acyl-carrier protein] ⇌ a 2,3,4-saturated fatty acyl-[acp] + NAD(+)  (intracellular)

32. MNXR20331_i, EC 1.3.1.10
   H(+) + a trans-2-enoyl-[acyl-carrier protein] + NADPH ⇌ NADP(+) + a 2,3,4-saturated fatty acyl-[acp]  (intracellular)

33. MNXR64052_i, EC 1.1.1.100
   H(+) + a cis-delta7-3-oxo-C26:1-[acp] + NADPH ⇌ a cis-delta7-3-hydroxyC26:1-[acp] + NADP(+)  (intracellular)
   Genes: MetaCyc_GC38_532_MONOMER

34. MNXR64073_i, EC 1.1.1.100
   H(+) + a cis,cis-delta9,27-3-oxo-C46:2-[acp] + NADPH ⇌ a cis,cis-delta9,27-3-hydroxyC46:2-[acp] + NADP(+)  (intracellular)
   Genes: MetaCyc_GC38_532_MONOMER

35. MNXR64065_i, EC 1.1.1.100
   H(+) + a cis,cis-delta15,27-3-oxo-C46:2-[acp] + NADPH ⇌ a cis,cis-delta15,27-3-hydroxyC46:2-[acp] + NADP(+)  (intracellular)
   Genes: MetaCyc_GC38_532_MONOMER

36. MNXR64059_i, EC 1.1.1.100
   H(+) + a cis,cis-delta19,37-3-oxo-C56:2-[acp] + NADPH ⇌ a cis,cis-delta19,37-3-hydroxy-C56:2-[acp] + NADP(+)  (intracellular)
   Genes: MetaCyc_GC38_532_MONOMER

37. MNXR64051_i, EC 1.1.1.100
   H(+) + a cis-delta15-3-oxo-C34:1-[acp] + NADPH ⇌ a cis-delta15-3-hydroxyC34:1-[acp] + NADP(+)  (intracellular)
   Genes: MetaCyc_GC38_532_MONOMER

38. MNXR64039_i, EC 1.1.1.100
   H(+) + a cis-delta13-3-oxo-C32:1-[acp] + NADPH ⇌ a cis-delta13-3-hydroxyC32:1-[acp] + NADP(+)  (intracellular)
   Genes: MetaCyc_GC38_532_MONOMER

39. MNXR23888_i, EC 1.1.1.100
   H(+) + a 3-oxo-petroslinoyl-[acp] + NADPH ⇌ a (R)-3-hydroxypetroselinoyl-[acp] + NADP(+)  (intracellular)
   Genes: MetaCyc_GC38_532_MONOMER

40. MNXR21506_i, EC 1.1.1.100
   H(+) + a 3-oxo-glutaryl-[acp] methyl ester + NADPH ⇌ a 3R-hydroxyglutaryl-[acp] methyl ester + NADP(+)  (intracellular)
   Genes: MetaCyc_GC38_532_MONOMER

41. MNXR21507_i, EC 4.2.1.59
   a 3R-hydroxyglutaryl-[acp] methyl ester ⇌ an enoylglutaryl-[acp] methyl ester + H2O  (intracellular)

42. MNXR21508_i, EC 1.3.1.10
   H(+) + an enoylglutaryl-[acp] methyl ester + NADPH ⇌ a glutaryl-[acp] methyl ester + NADP(+)  (intracellular)

43. MNXR37413_i, EC 2.3.1.41
   a 3-oxo-pimelyl-[acp] methyl ester + CO(2) + holo-[acyl-carrier protein] ⇌ a glutaryl-[acp] methyl ester + a malonyl-[acp]  (intracellular)

44. MNXR24531_i, EC 2.3.1.41
   CoA + CO(2) + a 3-oxo-behenoyl-[acp] ⇌ icosanoyl-CoA(4-) + a malonyl-[acp]  (intracellular)
   Genes: MetaCyc_GC38_192_MONOMER

45. MNXR47463_i, EC 2.3.1.41
   CO(2) + an acetoacetyl-[acp] + holo-[acyl-carrier protein] ⇌ acetyl-[acyl-carrier protein] + a malonyl-[acp]  (intracellular)
   Genes: MetaCyc_GC38_192_MONOMER or MetaCyc_GC38_530_MONOMER

46. MNXR62388_i, EC 2.3.1.180
   a 3-oxo-glutaryl-[acp] methyl ester + CoA + CO(2) ⇌ a malonyl-[acp] + malonyl-CoA methyl ester  (intracellular)

47. MNXR37885_i, EC 2.3.1.41
   CO(2) + a 3-oxo-palmitoyl-[acp] + holo-[acyl-carrier protein] ⇌ a myristoyl-[acp] + a malonyl-[acp]  (intracellular)

48. MNXR23953_i, EC 1.3.1.9
   H(+) + NADH(2-) + a trans tetradec-2-enoyl-[acp] ⇌ a myristoyl-[acp] + NAD(+)  (intracellular)

49. MNXR37201_i, EC 2.3.1.-
   holo-[acyl-carrier protein] + Kdo2-lipid A(6-) ⇌ (KDO)2-(lauroyl)-lipid IVA + a myristoyl-[acp]  (intracellular)

50. 2-Oxoglutarate dehydrogenase complex, EC 1.2.1.52, 1.2.4.2, 1.8.1.4, 2.3.1.61
   CoA + 2-oxoglutarate + NAD(+) ⇌ NADH(2-) + CO(2) + succinyl-CoA(5-)  (intracellular)
   Genes: HPG27_548 or HPG27_549 or HPG27_550 or HPG27_551

51. 2-oxoglutarate:[dihydrolipoyllysine-residue succinyltransferase]-lipoyllysine 2-oxidoreductase (decarboxylating, acceptor-succinylating), EC 1.2.4.2
   2 H(+) + 2-oxoglutarate + Enzyme N6-(lipoyl)lysine ⇌ CO(2) + [Dihydrolipoyllysine-residue succinyltransferase] S-succinyldihydrolipoyllysine  (intracellular)
   Genes: HPG27_548 or HPG27_549 or HPG27_550 or HPG27_551

52. MNXR3068_i, EC 1.1.1.286, 1.1.1.41
   D-threo-isocitrate(3-) + NAD(+) ⇌ NADH(2-) + CO(2) + 2-oxoglutarate  (intracellular)
   Genes: MetaCyc_GC38_29_MONOMER

53. 2-oxoglutarate:oxygen oxidoreductase (decarboxylating, ethylene-forming), EC 1.13.12.19
   2 H(+) + 2-oxoglutarate + dioxygen ⇌ 3 CO(2) + H2O + ethene  (intracellular)

54. R09094
   H(+) + formate ⇌ CO(2) + H2  (intracellular)
   Genes: MetaCyc_GC38_1017_MONOMER

55. MNXR62640_i, EC 2.5.1.3
   2 H(+) + 2-Methyl-4-amino-5-hydroxymethylpyrimidine diphosphate + 2-(2-carboxy-4-methylthiazol-5-yl)ethyl phosphate ⇌ diphosphate(3-) + CO(2) + thiamine(1+) monophosphate(2-)  (intracellular)
   Genes: MetaCyc_GC38_815_MONOMER

56. MNXR62641_i, EC 2.5.1.3
   2 H(+) + 2-Methyl-4-amino-5-hydroxymethylpyrimidine diphosphate + (R,Z)- 2-(2-carboxy-4-methylthiazol-5(2H)-ylidene)ethyl phosphate ⇌ diphosphate(3-) + CO(2) + thiamine(1+) monophosphate(2-)  (intracellular)
   Genes: MetaCyc_GC38_815_MONOMER

57. MNXR20389_i, EC 1.4.4.2
   glycine + a [glycine-cleavage complex H protein] N6-lipoyl-L-lysine ⇌ a [glycine-cleavage complex H protein] N6-aminomethyldihydrolipoyl-L-lysine + CO(2)  (intracellular)
   Genes: MetaCyc_GC38_811_MONOMER

58. MNXR20390_i, EC 2.1.2.10
   a [glycine-cleavage complex H protein] N6-aminomethyldihydrolipoyl-L-lysine + (6S)-5,6,7,8-tetrahydrofolate ⇌ a [glycine-cleavage complex H protein] N6-dihydrolipoyl-L-lysine + NH4(+) + (6R)-5,10-methylenetetrahydrofolate  (intracellular)

59. MNXR23378_i, EC 1.8.1.4
   H(+) + NADH(2-) + a [glycine-cleavage complex H protein] N6-lipoyl-L-lysine ⇌ a [glycine-cleavage complex H protein] N6-dihydrolipoyl-L-lysine + NAD(+)  (intracellular)

60. MNXR5767_i, EC 1.1.1.-, 1.1.1.41
   H(+) + NADH(2-) + oxalatosuccinate(3-) ⇌ D-threo-isocitrate(3-) + NAD(+)  (intracellular)
   Genes: MetaCyc_GC38_29_MONOMER

61. MNXR444_i, EC 4.2.1.3
   H2O + cis-aconitate(3-) ⇌ D-threo-isocitrate(3-)  (intracellular)

62. RXN-14047
   citrate ⇌ D-threo-isocitrate(3-)  (intracellular)
   Genes: MetaCyc_GC38_749_MONOMER

63. MNXR5632_i, EC 1.1.1.-, 1.1.1.42
   H(+) + oxalatosuccinate(3-) + NADPH ⇌ D-threo-isocitrate(3-) + NADP(+)  (intracellular)
   Genes: MetaCyc_GC38_29_MONOMER

64. MNXR3069_i, EC 1.1.1.42
   D-threo-isocitrate(3-) + NADP(+) ⇌ CO(2) + 2-oxoglutarate + NADPH  (intracellular)
   Genes: MetaCyc_GC38_29_MONOMER

65. MNXR9564_i, EC 1.14.11.34
   H(+) + N(omega)-hydroxyarginine + CO(2) + succinate(2-) ⇌ 2-oxoglutarate + dioxygen + L-argininium(1+)  (intracellular)

66. MNXR19607_i, EC 1.2.4.2
   2 H(+) + a [2-oxoglutarate dehydrogenase E2 protein] N6-lipoyl-L-lysine + 2-oxoglutarate ⇌ a [2-oxoglutarate dehydrogenase E2 protein] N6-S-succinyldihydrolipoyl-L-lysine + CO(2)  (intracellular)

67. MNXR63852_i, EC 2.3.1.61
   H(+) + a [2-oxoglutarate dehydrogenase E2 protein] N6-dihydrolipoyl-L-lysine + succinyl-CoA ⇌ CoA + a [2-oxoglutarate dehydrogenase E2 protein] N6-S-succinyldihydrolipoyl-L-lysine  (intracellular)

68. MNXR37884_i, EC 2.3.1.41
   CO(2) + a 3-oxo-myristoyl-[acp] + holo-[acyl-carrier protein] ⇌ a dodecanoyl-[acp] + a malonyl-[acp]  (intracellular)

69. MNXR37883_i, EC 2.3.1.41
   CO(2) + a 3-oxo-dodecanoyl-[acp] + holo-[acyl-carrier protein] ⇌ a decanoyl-[acp] + a malonyl-[acp]  (intracellular)

70. MNXR23951_i, EC 1.3.1.9
   H(+) + NADH(2-) + a trans-Δ2-decenoyl-[acp] ⇌ a decanoyl-[acp] + NAD(+)  (intracellular)

71. MNXR26379_i, EC 1.17.1.4
   2 H(+) + NADH(2-) + urate ⇌ 9H-xanthine + H2O + NAD(+)  (intracellular)

72. hydrogen:NAD+, ferredoxin oxidoreductase, EC 1.12.1.4
   5 H(+) + NADH(2-) + 2 reduced ferredoxin ⇌ 2 oxidized ferredoxin + NAD(+) + 2 H2  (intracellular)
   Genes: MetaCyc_GC38_604_MONOMER or MetaCyc_GC38_605_MONOMER or MetaCyc_GC38_606_MONOMER or MetaCyc_GC38_607_MONOMER

73. hydrogen:ferredoxin oxidoreductase, EC 1.12.7.2, 1.12.99.-
   2 H(+) + reduced ferredoxin ⇌ oxidized ferredoxin + H2  (intracellular)
   Genes: MetaCyc_GC38_604_MONOMER or MetaCyc_GC38_605_MONOMER or MetaCyc_GC38_606_MONOMER or MetaCyc_GC38_607_MONOMER

74. MNXR61480_i, EC 1.2.7.3
   CO(2) + 2 reduced ferredoxin + succinyl-CoA ⇌ CoA + 2 oxidized ferredoxin + 2-oxoglutarate  (intracellular)

75. MNXR61625_i
   CoA + 2-oxoglutarate + NAD(+) ⇌ NADH(2-) + CO(2) + succinyl-CoA  (intracellular)

76. MNXR61980_i, EC 2.3.1.46
   CoA + O-succinyl-L-homoserinate(1-) ⇌ L-homoserine zwitterion + succinyl-CoA  (intracellular)

77. MNXR64196_i, EC 2.3.1.117
   H2O + (S)-2,3,4,5-tetrahydrodipicolinate(2-) + succinyl-CoA ⇌ CoA + L-2-succinylamino-6-oxoheptanedioate(3-)  (intracellular)
   Genes: MetaCyc_GC38_599_MONOMER

78. MNXR61836_i, EC 2.3.1.37
   H(+) + glycine + succinyl-CoA ⇌ CoA + CO(2) + 5-aminolevulinate  (intracellular)
   Genes: MetaCyc_GC38_570_MONOMER

79. MNXR37882_i, EC 2.3.1.41
   CO(2) + a 3-oxo-decanoyl-[acp] + holo-[acyl-carrier protein] ⇌ an octanoyl-[acp] + a malonyl-[acp]  (intracellular)

80. MNXR23950_i, EC 1.3.1.9
   H(+) + NADH(2-) + a trans oct-2-enoyl-[acp] ⇌ an octanoyl-[acp] + NAD(+)  (intracellular)

81. MNXR20535_i, EC 1.1.1.67
   H(+) + NADH(2-) + keto-D-fructose ⇌ D-mannitol + NAD(+)  (intracellular)
   Genes: MetaCyc_GC38_1075_MONOMER

82. mannitol:NAD+ 1-oxidoreductase, EC 1.1.1.255
   H(+) + NADH(2-) + D-mannopyranose ⇌ D-mannitol + NAD(+)  (intracellular)
   Genes: MetaCyc_GC38_1075_MONOMER

83. 3alpha,7alpha,12alpha-Trihydroxy-5beta-cholanate:NAD+ 7-oxidoreductase, EC 1.1.1.159
   H(+) + NADH(2-) + 3alpha,12alpha-dihydroxy-7-oxo-5beta-cholanate ⇌ cholate + NAD(+)  (intracellular)
   Genes: MetaCyc_GC38_425_MONOMER

84. MNXR21502_i, EC 1.1.1.-
   H(+) + NADH(2-) + 3-dehydrocholate ⇌ cholate + NAD(+)  (intracellular)

85. 3alpha,7alpha,12alpha-trihydroxy-5beta-cholanate:NADP+ 12-oxidoreductase, EC 1.1.1.176
   H(+) + 3alpha,7alpha-dihydroxy-12-oxo-5beta-cholanate + NADPH ⇌ cholate + NADP(+)  (intracellular)

86. MNXR62989_i, EC 1.1.1.100
   H(+) + NADPH + 3-oxo-docosapentaenoyl-CoA ⇌ NADP(+) + 3-hydroxy-docosapentaenoyl-CoA  (intracellular)
   Genes: MetaCyc_GC38_532_MONOMER

87. MNXR19616_i, EC 1.1.1.100
   H(+) + NADPH + a 3-oxoacyl-[acp] ⇌ NADP(+) + a (3R)-3-hydroxyacyl-[acyl-carrier protein]  (intracellular)
   Genes: MetaCyc_GC38_532_MONOMER

88. MNXR19611_i, EC 4.2.1.59
   H2O + a trans-2-enoyl-[acyl-carrier protein] ⇌ a (3R)-3-hydroxyacyl-[acyl-carrier protein]  (intracellular)

89. reduced-riboflavin:NADP+ oxidoreductase, EC 1.5.1.30, 1.5.1.41
   2 H(+) + riboflavin + NADPH ⇌ H(+) + reduced riboflavin + NADP(+)  (intracellular)
   Genes: MetaCyc_GC38_616_MONOMER

90. RXN-14014
   (4S)-4-hydroxy-2,3,4,5-tetrahydro-(2S)-dipicolinate + NADPH + H(+) ⇌ (S)-2,3,4,5-tetrahydrodipicolinate(2-) + NADP(+) + H2O  (intracellular)
   Genes: MetaCyc_GC38_480_MONOMER

91. L-serine:NADP+ 3-oxidoreductase, EC 1.1.1.276
   2 H(+) + L-3-oxoalaninate + NADPH ⇌ NADP(+) + L-serine  (intracellular)
   Genes: MetaCyc_GC38_615_MONOMER

92. MNXR9994_i, EC 1.1.1.201
   H(+) + 3alpha,12alpha-dihydroxy-7-oxo-5beta-cholanate + NADPH ⇌ 7-epicholate + NADP(+)  (intracellular)

93. 12beta-hydroxysteroid:NADP+ 12-oxidoreductase, EC 1.1.1.238
   H(+) + 3alpha,7alpha-dihydroxy-12-oxo-5beta-cholanate + NADPH ⇌ 3alpha,7alpha,12beta-trihydroxy-5beta-cholanate + NADP(+)  (intracellular)

94. MNXR24132_i, EC 1.3.1.10
   H(+) + a trans-Δ3-cis-Δ5-dodecenoyl-[acp] + NADPH ⇌ a cis-Δ5-dodecenoyl-[acp] + NADP(+)  (intracellular)

95. MNXR37315_i, EC 2.3.1.41
   a 3-oxo-cis-Δ7-tetradecenoyl-[acp] + CO(2) + holo-[acyl-carrier protein] ⇌ a cis-Δ5-dodecenoyl-[acp] + a malonyl-[acp]  (intracellular)

96. MNXR37881_i, EC 2.3.1.41
   CO(2) + a 3-oxo-octanoyl-[acp] + holo-[acyl-carrier protein] ⇌ a malonyl-[acp] + a hexanoyl-[acp]  (intracellular)

97. MNXR37880_i, EC 2.3.1.41
   CO(2) + a 3-oxo-hexanoyl-[acp] + holo-[acyl-carrier protein] ⇌ a butyryl-[acp] + a malonyl-[acp]  (intracellular)

98. MNXR23948_i, EC 1.3.1.9
   H(+) + NADH(2-) + a crotonyl-[acp] ⇌ a butyryl-[acp] + NAD(+)  (intracellular)

99. MNXR21503_i
   H(+) + NADH(2-) + 3-dehydrocholate ⇌ isocholate + NAD(+)  (intracellular)

100. MNXR23954_i, EC 1.3.1.9
   H(+) + NADH(2-) + a trans hexadecenoyl-[acp] ⇌ a palmitoyl-[acp] + NAD(+)  (intracellular)

101. MNXR37887_i, EC 3.1.2.14
   H2O + a palmitoyl-[acp] ⇌ H(+) + palmitate + holo-[acyl-carrier protein]  (intracellular)

102. MNXR37414_i, EC 2.3.1.47
   H(+) + a pimelyl-[acp] + L-alanine zwitterion ⇌ 8-amino-7-oxononanoic acid zwitterion + CO(2) + holo-[acyl-carrier protein]  (intracellular)
   Genes: MetaCyc_GC38_570_MONOMER

103. MNXR62017_i, EC 2.3.1.39
   H(+) + holo-[acyl-carrier protein] + malonyl-CoA ⇌ CoA + a malonyl-[acp]  (intracellular)
   Genes: MetaCyc_GC38_89_MONOMER

104. MNXR37931_i
   a cis-Δ3-decenoyl-[acp] + a malonyl-[acp] ⇌ a 3-oxo-cis-Δ5-dodecenoyl-[acp] + CO(2) + holo-[acyl-carrier protein]  (intracellular)

105. MNXR37888_i, EC 3.1.2.14
   H2O + a palmitoleoyl-[acp] ⇌ H(+) + holo-[acyl-carrier protein] + palmitoleate  (intracellular)

106. MNXR37316_i, EC 2.3.1.41
   a 3-oxo-cis-Δ9-hexadecenoyl-[acp] + CO(2) + holo-[acyl-carrier protein] ⇌ a cis-Δ7-tetradecenoyl-[acp] + a malonyl-[acp]  (intracellular)

107. MNXR20967_i, EC 1.3.1.10
   H(+) + a trans-Δ3-cis-Δ7-tetradecenoyl-[acp] + NADPH ⇌ a cis-Δ7-tetradecenoyl-[acp] + NADP(+)  (intracellular)

108. MNXR20971_i, EC 1.3.1.10
   H(+) + a trans-Δ3-cis-Δ9-hexadecenoyl-[acp] + NADPH ⇌ NADP(+) + a palmitoleoyl-[acp]  (intracellular)

109. MNXR36778_i, EC 2.3.1.179
   a 3-oxo-cis-vaccenoyl-[acp] + CO(2) + holo-[acyl-carrier protein] ⇌ a palmitoleoyl-[acp] + a malonyl-[acp]  (intracellular)

110. RXN3O-1803
   a palmitoyl-[acp] + a malonyl-[acp] ⇌ a 3-oxo-stearoyl-[acp] + CO(2) + holo-[acyl-carrier protein]  (intracellular)

111. MNXR23932_i, EC 1.1.1.100
   H(+) + a 3-oxo-stearoyl-[acp] + NADPH ⇌ a (R)-3-hydroxystearoyl-[acp] + NADP(+)  (intracellular)
   Genes: MetaCyc_GC38_532_MONOMER

112. MNXR36761_i, EC 1.14.13.-
   H2O + NADP(+) + 6-methoxy-2-octaprenylhydroquinone ⇌ H(+) + 2-methoxy-6-(all-trans-octaprenyl)phenol + dioxygen + NADPH  (intracellular)

113. RXN-13991
   a 7,8-dihydroxy-long-chain acyl-[acp]: + dioxygen + a reduced flavodoxin ⇌ 7-oxoheptanoyl-[acyl-carrier-protein]: + an n-alkanal + 2 H2O + an oxidized flavodoxin  (intracellular)

114. RXN-13834
   acyl-[acyl-carrier protein] + 2 a reduced flavodoxin + 3 dioxygen ⇌ a pimelyl-[acp] + an n-alkanal + 2 an oxidized flavodoxin + 3 H2O + H(+)  (intracellular)

115. RXN-13836
   a 7-hydroxy-long-chain acyl-[acp]: + a reduced flavodoxin + dioxygen ⇌ a 7,8-dihydroxy-long-chain acyl-[acp]: + an oxidized flavodoxin + H2O  (intracellular)

116. RXN-13835
   acyl-[acyl-carrier protein] + a reduced flavodoxin + dioxygen ⇌ a 7-hydroxy-long-chain acyl-[acp]: + an oxidized flavodoxin + H2O  (intracellular)

117. MNXR24365_i
   H2O + dATP + an oxidized flavodoxin ⇌ ATP + a reduced flavodoxin  (intracellular)

118. MNXR61914_i, EC 1.9.3.1
   2 H2O + 4 ferricytochrome c ⇌ 4 a reduced c-type cytochrome + dioxygen  (intracellular)
   Genes: MetaCyc_GC38_138_MONOMER or MetaCyc_GC38_139_MONOMER or MetaCyc_GC38_140_MONOMER or MetaCyc_GC38_141_MONOMER

119. MNXR61915_i, EC 1.11.1.5
   2 H2O + 2 ferricytochrome c ⇌ 2 a reduced c-type cytochrome + hydrogen peroxide  (intracellular)
   Genes: MetaCyc_GC38_1426_MONOMER

120. MNXR61449_i, EC 1.10.2.2
   2 a reduced c-type cytochrome + L-glutamine residue ⇌ an ubiquinol + 2 ferricytochrome c  (intracellular)
   Genes: MetaCyc_GC38_1520_MONOMER

121. MNXR63948_i, EC 1.3.5.2, 1.3.99.11
   (S)-dihydroorotate + L-glutamine residue ⇌ an ubiquinol + orotate  (intracellular)
   Genes: MetaCyc_GC38_428_MONOMER

122. MNXR63912_i, EC 1.6.5.3, 1.6.5.9
   H(+) + NADH(2-) + L-glutamine residue ⇌ an ubiquinol + NAD(+)  (intracellular)
   Genes: MetaCyc_GC38_1244_MONOMER or MetaCyc_GC38_1245_MONOMER or MetaCyc_GC38_1246_MONOMER or MetaCyc_GC38_1247_MONOMER or MetaCyc_GC38_1250_MONOMER or MetaCyc_GC38_1251_MONOMER or MetaCyc_GC38_1252_MONOMER or MetaCyc_GC38_1253_MONOMER or MetaCyc_GC38_1254_MONOMER or MetaCyc_GC38_1255_MONOMER or MetaCyc_GC38_1257_MONOMER

123. MNXR63984_i
   H(+) + an ubiquinol + (S)-1-pyrroline-5-carboxylate ⇌ L-proline + L-glutamine residue  (intracellular)
   Genes: MetaCyc_GC38_56_MONOMER

124. MNXR62045_i, EC 1.6.5.3
   5 H(+) + NADH(2-) + L-glutamine residue ⇌ 4 H(+) + an ubiquinol + NAD(+)  (intracellular)
   Genes: MetaCyc_GC38_39_MONOMER or MetaCyc_GC38_1244_MONOMER or MetaCyc_GC38_1245_MONOMER or MetaCyc_GC38_1246_MONOMER or MetaCyc_GC38_1247_MONOMER or MetaCyc_GC38_1248_MONOMER or MetaCyc_GC38_1249_MONOMER or MetaCyc_GC38_1250_MONOMER or MetaCyc_GC38_1251_MONOMER or MetaCyc_GC38_1252_MONOMER or MetaCyc_GC38_1253_MONOMER or MetaCyc_GC38_1254_MONOMER or MetaCyc_GC38_1255_MONOMER or MetaCyc_GC38_1257_MONOMER

125. MNXR64189_i, EC 1.3.5.1
   succinate(2-) + L-glutamine residue ⇌ an ubiquinol + fumarate(2-)  (intracellular)
   Genes: MetaCyc_GC38_183_MONOMER

126. MNXR63900_i, EC 1.1.5.3
   L-glutamine residue + sn-glycerol 3-phosphate(2-) ⇌ an ubiquinol + glycerone phosphate  (intracellular)
   Genes: MetaCyc_GC38_640_MONOMER

127. MNXR55516_i, EC 1.1.5.3, 1.1.99.5
   Ubiquinone-8 + sn-glycerol 3-phosphate(2-) ⇌ ubiquinol-8 + glycerone phosphate  (intracellular)
   Genes: MetaCyc_GC38_640_MONOMER

128. MNXR49865_i, EC 1.1.5.3
   glycerone phosphate + an electron-transfer-related quinol ⇌ an electron-transfer-related quinone + sn-glycerol 3-phosphate(2-)  (intracellular)
   Genes: MetaCyc_GC38_640_MONOMER

129. MNXR49244_i, EC 1.1.5.-
   pyruvate + an electron-transfer-related quinol ⇌ an electron-transfer-related quinone + (R)-lactate  (intracellular)
   Genes: MetaCyc_GC38_1205_MONOMER

130. MNXR62325_i, EC 1.4.5.1
   H2O + an electron-transfer-related quinone + a D-amino acid ⇌ NH4(+) + a 2-oxocarboxylate + an electron-transfer-related quinol  (intracellular)
   Genes: MetaCyc_GC38_908_MONOMER

131. D-amino-acid:(acceptor) oxidoreductase (deaminating), EC 1.4.99.1
   H2O + a D-amino acid + an oxidized electron acceptor ⇌ H(+) + NH4(+) + AH2 + a 2-oxocarboxylate  (intracellular)
   Genes: MetaCyc_GC38_908_MONOMER

132. succinate:acceptor oxidoreductase, EC 1.3.99.1
   AH2 + fumarate(2-) ⇌ succinate(2-) + an oxidized electron acceptor  (intracellular)
   Genes: HPG27_175 or HPG27_176 or HPG27_177 or MetaCyc_GC38_184_MONOMER

133. donor:hydrogen-peroxide oxidoreductase, EC 1.11.1.16, 1.11.1.21, 1.11.1.7
   2 H2O + an oxidized electron acceptor ⇌ hydrogen peroxide + AH2  (intracellular)
   Genes: MetaCyc_GC38_843_MONOMER

134. MNXR62055_i, EC 1.14.-.-
   H2O + 3-demethylubiquinol-8 + an oxidized electron acceptor ⇌ 5-methoxy-2-methyl-3-octaprenylhydroquinone + AH2 + dioxygen  (intracellular)

135. MNXR36762_i, EC 2.1.1.201
   H(+) + 5-methoxy-2-methyl-3-octaprenylhydroquinone + S-adenosyl-L-homocysteine ⇌ S-adenosyl-L-methionine + 6-methoxy-2-octaprenylhydroquinone  (intracellular)
   Genes: MetaCyc_GC38_1448_MONOMER

136. MNXR710_i, EC 2.1.1.163
   H(+) + S-adenosyl-L-homocysteine + menaquinol-8 ⇌ S-adenosyl-L-methionine + 2-demethylmenaquinol-8  (intracellular)
   Genes: MetaCyc_GC38_1448_MONOMER

137. MNXR62389_i, EC 2.1.1.197
   S-adenosyl-L-homocysteine + malonyl-CoA methyl ester ⇌ S-adenosyl-L-methionine + malonyl-CoA  (intracellular)

138. MNXR63875_i, EC 6.4.1.2
   a biotinylated [BCCP dimer] + malonyl-CoA ⇌ a carboxylated-biotinylated [BCCP dimer] + acetyl-CoA(4-)  (intracellular)
   Genes: MetaCyc_GC38_918_MONOMER

139. MNXR61853_i, EC 2.3.1.169
   CoA + a [methyl-Co(III) corrinoid Fe-S protein] + carbon monoxide ⇌ acetyl-CoA(4-) + a [Co(I) corrinoid Fe-S protein]  (intracellular)
   Genes: MetaCyc_GC38_394_MONOMER

140. MNXR24111_i, EC 2.3.1.12
   CoA + a [pyruvate dehydrogenase E2 protein] N6-S-acetyldihydrolipoyl-L-lysine ⇌ a [pyruvate dehydrogenase E2 protein] N6-dihydrolipoyl-L-lysine + acetyl-CoA(4-)  (intracellular)

141. MNXR24110_i, EC 1.8.1.4
   H(+) + NADH(2-) + a [pyruvate dehydrogenase E2 protein] N6-lipoyl-L-lysine ⇌ a [pyruvate dehydrogenase E2 protein] N6-dihydrolipoyl-L-lysine + NAD(+)  (intracellular)

142. MNXR23952_i, EC 1.3.1.9
   H(+) + NADH(2-) + a trans dodec-2-enoyl-[acp] ⇌ a dodecanoyl-[acp] + NAD(+)  (intracellular)

143. MNXR23949_i, EC 1.3.1.9
   H(+) + NADH(2-) + a trans hex-2-enoyl-[acp] ⇌ a hexanoyl-[acp] + NAD(+)  (intracellular)

144. 4-(phosphonooxy)threonine:NAD oxidoreductase, EC 1.1.1.262
   NADH(2-) + 3-ammonio-2-oxopropyl phosphate(1-) + CO(2) ⇌ 4-(phosphonooxy)-L-threonine + NAD(+)  (intracellular)
   Genes: MetaCyc_GC38_1563_MONOMER

145. MNXR62107_i, EC 1.8.1.-
   H2O + NAD(+) + a primary alcohol ⇌ H(+) + NADH(2-) + alkyl hydroperoxide  (intracellular)
   Genes: MetaCyc_GC38_1543_MONOMER

146. MNXR22349_i
   NADH(2-) + H2O ⇌ (6R)-6beta-hydroxy-1,4,5,6-tetrahydronicotinamide adenine dinucleotide  (intracellular)